290847.5 (emmamglass/PATHGENN): Glycine, serine and threonine metabolism
Organism: Helicobacter pylori 51
17 reactions and 16 genes.
The model file names no subsystems; reactions are grouped by the subsystem or pathway that their identifiers have in BiGG, VMH, KEGG or MetaCyc, so a group may be only a fragment of its pathway.
The model names genes by KEGG entries, such as hpd:KHP_0669. These are probably homologs, not this organism's own genes.

- H2O + phosphoserine => Phosphate + L-Serine in the cytosol. L-O-Phosphoserine phosphohydrolase (EC 3.1.3.3), encoded by hpd:KHP_0669.
- L-Serine + CDP-diacylglycerol <=> CMP + H+ + ps_BS in the cytosol. Cdp-Diacylglycerol:L-Serine 3-Phosphatidyltransferase (EC 2.7.8.8), encoded by hpd:KHP_0364.
- L-Serine => NH3 + Pyruvate in the cytosol. L-Serine Ammonia-Lyase (EC 4.2.1.13, 4.3.1.17, 4.3.1.19), encoded by hpd:KHP_0131.
- Pyruvate + L-Serine <=> L-Alanine + Hydroxypyruvate in the cytosol. Serine--Pyruvate Aminotransferase (EC 2.6.1.51), encoded by psyc:DABAL43B_1131.
- Glycerate + NAD <=> Hydroxypyruvate + NADH + H+ in the cytosol. D-Glycerate Dehydrogenase (EC 1.1.1.26, 1.1.1.29, 1.1.1.81), encoded by hpd:KHP_0099.
- Glyoxalate + L-Serine <=> Glycine + Hydroxypyruvate in the cytosol. Serine--Glyoxylate Aminotransferase (EC 2.6.1.45), encoded by psyc:DABAL43B_1131.
- L-Serine + Tetrahydrofolate <=> H2O + Glycine + 5-10-Methylenetetrahydrofolate in the cytosol. 5,10-Methylenetetrahydrofolate:glycine hydroxymethyltransferase (EC 2.1.2.1), encoded by hpo:HMPREF4655_20425.
- L-Glutamate + Glyoxalate <=> 2-Oxoglutarate + Glycine in the cytosol. Glycine Transaminase (EC 2.6.1.4, 2.6.1.44), encoded by psyc:DABAL43B_1131.
- L-Serine + Indoleglycerol phosphate <=> H2O + L-Tryptophan + Glyceraldehyde3-phosphate in the cytosol. Tryptophan Synthase (EC 4.2.1.20), encoded by hpd:KHP_1173 or hpd:KHP_1174.
- L-Homoserine + ATP => O-Phospho-L-homoserine + ADP + H+ in the cytosol. ATP:L-homoserine O-phosphotransferase (EC 2.7.1.39), encoded by hpd:KHP_0385.
- H2O + O-Phospho-L-homoserine => Phosphate + L-Threonine in the cytosol. O-Phospho-L-homoserine phospho-lyase (adding water) (EC 4.2.3.1, 4.2.99.2), encoded by hpd:KHP_0101.
- 3-Phosphoglycerate + NAD <=> 3-Phosphonooxypyruvate + NADH + H+ in the cytosol. Phosphoglycerate Dehydrogenase (EC 1.1.1.95), encoded by hpd:KHP_0959.
- NAD + L-Homoserine <=> L-Aspartate4-semialdehyde + NADH + H+ in the cytosol. Homoserine Dehydrogenase (EC 1.1.1.3), encoded by hpd:KHP_0506.
- NADP + L-Homoserine <=> NADPH + H+ + L-Aspartate4-semialdehyde in the cytosol. Homoserine Dehydrogenase (EC 1.1.1.3), encoded by hpd:KHP_0506.
- 4-Phospho-L-aspartate + NADPH + H+ <=> NADP + Phosphate + L-Aspartate4-semialdehyde in the cytosol. Aspartate-Semialdehyde Dehydrogenase (EC 1.2.1.11), encoded by hpd:KHP_1085 or kci:CKCE_0405.
- Creatine + H2O => Sarcosine + Urea in the cytosol. Creatine amidinohydrolase (EC 3.5.3.3), encoded by mamo:A6B35_32655.
- ATP + L-Aspartate <=> ADP + 4-Phospho-L-aspartate in the cytosol. Aspartate Kinase (EC 2.7.2.4), encoded by hpd:KHP_1125.

Genes: hpd:KHP_0669, hpd:KHP_0385, hpd:KHP_0959, hpd:KHP_0364, hpd:KHP_0506, hpd:KHP_0099, hpd:KHP_0131, hpd:KHP_1085, kci:CKCE_0405, hpd:KHP_1173, hpd:KHP_1174, hpd:KHP_0101, mamo:A6B35_32655, hpo:HMPREF4655_20425, hpd:KHP_1125, psyc:DABAL43B_1131